One subsystem of AGORA2 Pseudomonas aeruginosa UCBPP PA14, a genome-scale metabolic model of Pseudomonas aeruginosa UCBPP PA14, version 2.01: 27 reactions and 67 genes.
Reactions are grouped by the subsystem they have in other AGORA2 strains.

1. aspartate kinase, irreversible
   L-aspartate + ATP -> 4-Phospho-L-aspartate + ADP  (cytoplasm)
   Genes: 208963.12.4326.peg

2. aspartate-semialdehyde dehydrogenase, EC 1.2.1.11
   L-Aspartate 4-semialdehyde + NADP+ + phosphate <-> 4-Phospho-L-aspartate + H+ + NADPH  (cytoplasm)
   Genes: 208963.12.1732_2.peg or 208963.12.1932_2.peg or 208963.12.1933_2.peg
   MetaNetX MNXR832

3. Choline sulfate sulfohydrolase, EC 3.1.6.6
   Choline sulfate + H2O -> Choline + H+ + sulfate  (cytoplasm)
   Genes: WP_003142209.1 or PA14_RS00155
   MetaNetX MNXR1156

4. choline dehydrogenase, EC 1.1.1.-, 1.1.1.1
   Choline + NAD+ -> betaine aldehyde + H+ + NADH  (cytoplasm)
   Genes: PA14_RS28895 or WP_003137963.1 or WP_003139438.1 or WP_003141908.1 or WP_003137578.1 or PA14_RS20130 or WP_003086539.1 or PA14_RS29170 or PA14_RS14310 or PA14_RS27935 or PA14_RS15745 or WP_003121899.1
   Rhea 33054; KEGG R08557; MetaNetX MNXR96697

5. betaine-aldehyde dehydrogenase, EC 1.2.1.8
   betaine aldehyde + H2O + NAD+ -> glycine betaine + 2 H+ + NADH  (cytoplasm)
   Genes: PA14_RS28900
   Rhea 15308; KEGG R02565; MetaNetX MNXR96237

6. betaine-aldehyde dehydrogenase, EC 1.2.1.8
   betaine aldehyde + H2O + NADP+ -> glycine betaine + 2 H+ + NADPH  (cytoplasm)
   Genes: PA14_RS28900
   Rhea 30070; KEGG R02566; MetaNetX MNXR96238

7. Creatine amidinohydrolase
   creatine + H2O <-> Sarcosine + Urea  (cytoplasm)
   Genes: PA14_RS18700

8. sarcosine oxidase, EC 1.5.3.1
   H2O + O2 + Sarcosine -> formaldehyde + Glycine + Hydrogen peroxide  (cytoplasm)
   Genes: PA14_RS29125 and PA14_RS29115
   MetaNetX MNXR4772

9. glycine-cleavage complex, EC 1.4.4.2
   Glycine + H+ + Lipoylprotein -> S-Aminomethyldihydrolipoylprotein + CO2  (cytoplasm)
   Genes: PA14_RS28070 or PA14_RS13455 or WP_003141820.1
   MetaNetX MNXR55549

10. glycine cleavage complex, EC 2.1.2.10
   S-Aminomethyldihydrolipoylprotein + 5,6,7,8-Tetrahydrofolate -> Dihydrolipolprotein + 5,10-Methylenetetrahydrofolate + Ammonium  (cytoplasm)
   Genes: ((PA14_RS09115 or PA14_RS28075 or PA14_RS13450) and (PA14_RS13470 or PA14_RS28080)) or WP_003086063.1 or PA14_RS21190
   MetaNetX MNXR82977

11. glycine-cleavage complex, EC 1.8.1.4
   Dihydrolipolprotein + NAD+ -> H+ + Lipoylprotein + NADH  (cytoplasm)
   Genes: PA14_RS26110 or ((PA14_RS09115 or PA14_RS28075 or PA14_RS13450) and (PA14_RS13455 or PA14_RS28070)) or ((PA14_RS09115 or PA14_RS13450 or PA14_RS28075) and unknown genes
   MetaNetX MNXR2572

12. Glycine Hydroxymethyltransferase, Reversible, EC 2.1.2.1
   L-serine + 5,6,7,8-Tetrahydrofolate <-> Glycine + H2O + 5,10-Methylenetetrahydrofolate  (cytoplasm)
   Genes: 208963.12.2698.peg or 208963.12.4997.peg or 208963.12.5861.peg
   Rhea 15484; KEGG R00945; MetaNetX MNXR100142

13. Threonine Aldolase, EC 4.1.2.5
   L-threonine <-> Acetaldehyde + Glycine  (cytoplasm)
   Genes: 208963.12.4328.peg or 208963.12.5859.peg
   MetaNetX MNXR5055

14. pro-D[c]:oxygen oxidoreductase (deaminating), EC 1.4.3.3
   O2 + D-proline -> 1-pyrroline-2-carboxylate + Hydrogen peroxide + H+  (cytoplasm)
   Genes: PA14_RS19440 or WP_003140419.1
   MetaNetX MNXR68756

15. glycerate dehydrogenase, EC 1.1.1.29
   H+ + 3-hydroxypyruvate + NADH <-> D-glycerate + NAD+  (cytoplasm)
   Genes: PA14_RS05430 or PA14_RS05430 or WP_003094919.1 or PA14_RS25005 or PA14_RS05430
   MetaNetX MNXR2769

16. Glycerate dehydrogenase (NADP), EC 1.1.1.79, 1.1.1.81
   H+ + 3-hydroxypyruvate + NADPH <-> D-glycerate + NADP+  (cytoplasm)
   Genes: PA14_RS05430 or PA14_RS05430
   MetaNetX MNXR3016

17. homoserine dehydrogenase (NADH), EC 1.1.1.3
   L-homoserine + NAD+ <-> L-Aspartate 4-semialdehyde + H+ + NADH  (cytoplasm)
   Genes: 208963.12.1305.peg
   MetaNetX MNXR3044

18. homoserine dehydrogenase (NADPH), EC 1.1.1.3
   L-homoserine + NADP+ <-> L-Aspartate 4-semialdehyde + H+ + NADPH  (cytoplasm)
   Genes: 208963.12.1305.peg
   MetaNetX MNXR3045

19. homoserine kinase, EC 2.7.1.39
   ATP + L-homoserine -> ADP + H+ + O-phosphonato-L-homoserine(2-)  (cytoplasm)
   Genes: 208963.12.3426_6.peg or 208963.12.5945_6.peg
   Rhea 13988; KEGG R01771; MetaNetX MNXR100737

20. Threonine Synthase, EC 4.2.3.1
   H2O + O-phosphonato-L-homoserine(2-) -> phosphate + L-threonine  (cytoplasm)
   Genes: 208963.12.1306.peg
   KEGG R01466; MetaNetX MNXR104846

21. L-Threonine Deaminase, EC 4.3.1.19
   L-threonine -> 2-Oxobutanoate + Ammonium  (cytoplasm)
   Genes: 208963.12.356_3.peg or 208963.12.3872_3.peg or 208963.12.4383_1.peg
   KEGG R00996; MetaNetX MNXR104714

22. O-carbamoyl-L-serine ammonia-lyase (decarboxylating; pyruvate-forming)
   H2O + H+ + O-Carbamoyl-L-serine <-> CO2 + 2 Ammonium + Pyruvate  (cytoplasm)
   Genes: WP_003139205.1 or WP_003136285.1

23. 3-Phospho-D-glycerateNAD+ 2-oxidoreductase, EC 1.1.1.95
   3-Phospho-D-glycerate + NAD+ <-> 3-phosphonatooxypyruvate(3-) + H+ + NADH  (cytoplasm)
   Genes: 208963.12.340.peg or 208963.12.3903.peg or 208963.12.5025.peg
   MetaNetX MNXR4184

24. Phosphoserine Transaminase, EC 2.6.1.52
   3-phosphonatooxypyruvate(3-) + L-glutamate -> 2-Oxoglutarate + O-Phospho-L-serine  (cytoplasm)
   Genes: 208963.12.1896_2.peg
   Rhea 14332; KEGG R04173; MetaNetX MNXR103225

25. Phosphoserine Phosphatase (L-Serine), EC 3.1.3.3
   H2O + O-Phospho-L-serine -> phosphate + L-serine  (cytoplasm)
   Genes: 208963.12.1792_4.peg or 208963.12.361_4.peg or 208963.12.4077_4.peg or 208963.12.4136_4.peg or 208963.12.5378_4.peg or 208963.12.5733_4.peg or 208963.12.5999_4.peg
   Rhea 21211; KEGG R00582; MetaNetX MNXR103260

26. L-Serine hydro-lyase (adding homocysteine)
   Hydrogen sulfide + L-serine -> L-cysteine + H2O  (cytoplasm)
   Genes: PA14_RS02120 or WP_004365040.1
   MetaNetX MNXR35532

27. d_Serine deaminase, EC 4.3.1.18
   D-serine -> Ammonium + Pyruvate  (cytoplasm)
   Genes: WP_003138263.1 or PA14_RS08300
   MetaNetX MNXR84189

Subsystem: Glycine, serine, alanine, and threonine metabolism